AGORA2 Actinobacillus pleuropneumoniae serovar 1 str 4074: Exchange/demand reaction
Organism: Actinobacillus pleuropneumoniae serovar 1 str 4074
170 reactions and 111 genes.

1. Demand for ATP, Cytosolic (DM_atp_c_)
   ATP + H2O -> ADP + H+ + phosphate  (cytosol)

2. DNA replication (dreplication)
   -> DNA replication  (cytosol)
   Genes: APPSER1_RS01395 and APPSER1_RS00080 and unknown gene and APPSER1_RS09620 and (topA [WP_005597038.1] or APPSER1_RS03665) and unknown gene and APPSER1_RS03110 and unknown genes and APPSER1_RS06730 and APPSER1_RS07115 and (gyrB [WP_005597283.1] or APPSER1_RS04325) and APPSER1_RS04585 and APPSER1_RS00075 and unknown gene and APPSER1_RS06995 and unknown gene and APPSER1_RS05575 and (DRF63_RS04185 [WP_005597224.1] or APPSER1_RS04135) and APPSER1_RS05965 and unknown gene and (APPSER1_RS07845 or dnaG [WP_005598705.1]) and (APPSER1_RS01500 or gyrA [WP_005596197.1])

3. Protein biosynthesis (pbiosynthesis)
   -> Protein biosynthesis  (cytosol)
   Genes: APPSER1_RS09335 and APPSER1_RS10555 and APPSER1_RS06205 and APPSER1_RS09125 and APPSER1_RS09455 and APPSER1_RS09380 and APPSER1_RS03270 and APPSER1_RS09345 and APPSER1_RS10405 and APPSER1_RS05445 and APPSER1_RS08195 and APPSER1_RS01875 and (APPSER1_RS01160 or APPSER1_RS08665) and APPSER1_RS09365 and APPSER1_RS09360 and APPSER1_RS06835 and unknown gene and APPSER1_RS09415 and APPSER1_RS09370 and (APPSER1_RS08470 or fmt [WP_005598937.1]) and APPSER1_RS09420 and APPSER1_RS10410 and APPSER1_RS09385 and APPSER1_RS09430 and APPSER1_RS06340 and APPSER1_RS09460 and APPSER1_RS09120 and APPSER1_RS01185 and APPSER1_RS09375 and APPSER1_RS03465 and APPSER1_RS09340 and APPSER1_RS09490 and APPSER1_RS06310 and unknown gene and (APPSER1_RS09445 or APPSER1_RS09655) and APPSER1_RS09545 and APPSER1_RS00290 and APPSER1_RS09390 and APPSER1_RS03560 and APPSER1_RS09350 and APPSER1_RS10770 and APPSER1_RS09560 and APPSER1_RS09435 and APPSER1_RS09450 and APPSER1_RS07975 and APPSER1_RS04255 and APPSER1_RS10245 and APPSER1_RS00265 and APPSER1_RS07855 and APPSER1_RS10020 and APPSER1_RS03265 and APPSER1_RS09475 and APPSER1_RS09405 and APPSER1_RS04575 and APPSER1_RS10765 and APPSER1_RS09130 and APPSER1_RS09425 and APPSER1_RS10560 and APPSER1_RS09355 and APPSER1_RS09395 and APPSER1_RS09410 and APPSER1_RS06305 and APPSER1_RS03225 and (APPSER1_RS09650 or APPSER1_RS05335) and APPSER1_RS07465 and APPSER1_RS04555 and APPSER1_RS09400 and APPSER1_RS05025 and APPSER1_RS07840 and unknown gene and APPSER1_RS03230 and APPSER1_RS06320 and APPSER1_RS03050 and unknown gene and APPSER1_RS01190 and APPSER1_RS08320 and APPSER1_RS09470

4. RNA transcription (rtranscription)
   -> RNA transcription  (cytosol)
   Genes: APPSER1_RS09465 and APPSER1_RS09175 and (APPSER1_RS02925 or rnc [WP_043991780.1]) and unknown gene and APPSER1_RS09485 and (APPSER1_RS10250 or WP_005620306.1) and (WP_005598706.1 or APPSER1_RS07850) and APPSER1_RS04510 and APPSER1_RS09170 and APPSER1_RS05035 and unknown genes and APPSER1_RS03390

Boundary reactions, cytosol, leaves the system: 4-Hydroxy-benzyl alcohol; 5-deoxyribose; 5-Methylthio-D-ribose; S-Adenosyl-4-methylthio-2-oxobutanoate; Sodium; Biotin; 5-Deoxyadenosine; [ThiS protein].

Boundary reactions, cytosol, both ways: 4,5-dihydroxy-2,3-pentanedione; Produced biomass; Sulfur; Thiocarboxy-[ThiS protein].

Boundary reactions, extracellular space, both ways: 2-Demethylmenaquinone 8; 5-Fluorouracil; 7-Aminoclonazepam; chenodeoxycholate; Acetate; Acetaldehyde; N-acetyl-D-glucosamine; N-acetylneuraminate; Adenine; Adenosylcobalamin; 2-Oxoglutarate; L-alanine; L-alanyl-L-aspartate; L-alanyl-L-glutamine; L-alanyl-L-glutamate; L-alanylglycine; L-alanyl-L-histidine; L-alanyl-L-leucine; L-alanyl-L-threonine; 7-Amino Nitrozepam; Arbutin; L-arginine; L-asparagine; L-aspartate; calcium(2+); Cadmium; L-cysteinylglycine; Chloramphenicol; Choline; Cholate; Citrate; Chloride; Carbon dioxide; Co2+; Cu2+; L-cysteine; Clonazepam; deoxycholic acid; Gemcitabine; 2,2-Difluorodeoxyuridine; glycochenodeoxycholate; Dimethyl sulfide; Dimethyl sulfoxide; 2-deoxy-D-ribose; Ethanol; 5-Fluorocytosine; Fe3+; Ferrichrome; Formate; D-Fructose; D-Galactose; galactitol; D-Glucosamine; glycolaldehyde; glycocholate; D-glucose; L-glutamine; L-glutamate; Glycine; Glycyl-L-asparagine; Glycyl-L-aspartate; Glycerol; Glycerol 3-phosphate; Gly-Cys; Glycyl-L-glutamine; Glycyl-L-glutamate; Glycylleucine; Glycyl-L-methionine; Glycylphenylalanine; Glycylproline; Glycyl-L-tyrosine; proton; Water; Hydrogen sulfide; Hexadecanoate (n-C16:0); Hg2+; L-histidine; Hypoxanthine; L-isoleucine; Inosine; potassium; D-lactate; L-lactate; Lactulose; L-leucine; L-lysine; L-malate; Maltose; Maltohexaose; maltotriose; D-Mannose; methanol; D-Methionine; L-methionine; L-methionyl-L-alanine; L-methionine-R-sulfoxide; L-Methionine Sulfoxide; magnesium; Mn2+; D-Mannitol; Menaquinone 8; Sodium; Nicotinate; Nicotinamide; Nitrosochloramphenicol; Ammonium; NMN; Nitrite; Nitrate; Nitrazepam, Benzalin, Neozepam; O2; octadecanoate (n-C18:0); Ornithine; Lead; p-Cresol; L-phenylalanine; Protoheme; hydrogenphosphate; Pimelate; (R)-Pantothenate; Diphosphate; Phenylpropanoate; L-proline; Putrescine; D-ribose; Salicin; D-glucitol; selenate; selenite; L-serine; Siroheme; sulfate; Spermidine; Succinate; Sucrose; Taurine; taurocholate; taurochenodeoxycholate; Taurodeoxycholic acid; Thiamin; L-threonine; trimethylamine; Trimethylamine N-oxide; Trehalose; L-tryptophan; thiosulfate(2-); tetradecanoate (n-C14:0); L-tyrosine; uracil; Urea.

Boundary reactions, extracellular space, both ways: L-valine; Xanthine; aldehydo-D-xylose; Zinc.

Genes: APPSER1_RS01395, APPSER1_RS00080, APPSER1_RS09620, topA, APPSER1_RS03665, APPSER1_RS03110, APPSER1_RS06730, APPSER1_RS07115, gyrB, APPSER1_RS04325, APPSER1_RS04585, APPSER1_RS00075, APPSER1_RS06995, APPSER1_RS05575, DRF63_RS04185, APPSER1_RS04135, APPSER1_RS05965, APPSER1_RS07845, dnaG, APPSER1_RS01500, gyrA, APPSER1_RS09335, APPSER1_RS10555, APPSER1_RS06205, APPSER1_RS09125, APPSER1_RS09455, APPSER1_RS09380, APPSER1_RS03270, APPSER1_RS09345, APPSER1_RS10405, APPSER1_RS05445, APPSER1_RS08195, APPSER1_RS01875, APPSER1_RS01160, APPSER1_RS08665, APPSER1_RS09365, APPSER1_RS09360, APPSER1_RS06835, APPSER1_RS09415, APPSER1_RS09370, APPSER1_RS08470, fmt, APPSER1_RS09420, APPSER1_RS10410, APPSER1_RS09385, APPSER1_RS09430, APPSER1_RS06340, APPSER1_RS09460, APPSER1_RS09120, APPSER1_RS01185, APPSER1_RS09375, APPSER1_RS03465, APPSER1_RS09340, APPSER1_RS09490, APPSER1_RS06310, APPSER1_RS09445, APPSER1_RS09655, APPSER1_RS09545, APPSER1_RS00290, APPSER1_RS09390, APPSER1_RS03560, APPSER1_RS09350, APPSER1_RS10770, APPSER1_RS09560, APPSER1_RS09435, APPSER1_RS09450, APPSER1_RS07975, APPSER1_RS04255, APPSER1_RS10245, APPSER1_RS00265, APPSER1_RS07855, APPSER1_RS10020, APPSER1_RS03265, APPSER1_RS09475, APPSER1_RS09405, APPSER1_RS04575, APPSER1_RS10765, APPSER1_RS09130, APPSER1_RS09425, APPSER1_RS10560, APPSER1_RS09355, APPSER1_RS09395, APPSER1_RS09410, APPSER1_RS06305, APPSER1_RS03225, APPSER1_RS09650, APPSER1_RS05335, APPSER1_RS07465, APPSER1_RS04555, APPSER1_RS09400, APPSER1_RS05025, APPSER1_RS07840, APPSER1_RS03230, APPSER1_RS06320, APPSER1_RS03050, APPSER1_RS01190, APPSER1_RS08320, APPSER1_RS09470, APPSER1_RS09465, APPSER1_RS09175, APPSER1_RS02925, rnc, APPSER1_RS09485, APPSER1_RS10250, WP_005620306.1, WP_005598706.1, APPSER1_RS07850, APPSER1_RS04510, APPSER1_RS09170, APPSER1_RS05035, APPSER1_RS03390